SRR9205925.asm1 (Gibbons-Lab/2021_microbiome_course_data): Alternate Carbon and Nitrogen source, Amines and Polyamines Metabolism
Organism: an organism or community that the file does not name
6 reactions and 1 gene.
The model file names no subsystems; reactions are grouped by the subsystem or pathway that their identifiers have in BiGG, VMH, KEGG or MetaCyc, so a group may be only a fragment of its pathway.

1. Betaine-aldehyde dehydrogenase (BETALDHy), EC 1.2.1.8
   Betaine aldehyde + H2O + NADP+ => Glycine betaine + 2 H+ + NADPH  (cytosol)

2. CHOLINE-SULFATASE-RXN (CHOLSH), EC 3.1.6.6
   Choline sulfate + H2O => Choline + H+ + Sulfate  (cytosol)
   Genes: k141_30_91

3. Carnitine 3 dehydrogenase (CRNDH)
   L-Carnitine + NAD+ => 3 dehydrocarnitine + H+ + NADH  (cytosol)

4. 3 oxoacid CoA transferase  Succinyl CoA dehydrocarnitine (OCOAT4)
   3 dehydrocarnitine + Succinyl-CoA => 3 dehydrocarnitine coenzyme A + Succinate  (cytosol)

5. Glycine betaine CoA C acetyltransferase (GLYBACT1r)
   CoA + 3 dehydrocarnitine coenzyme A <=> Acetyl-CoA + Glycine betaine coenzyme A  (cytosol)

6. Glycine betaine CoA thioesterase (GLYBCOAT)
   Glycine betaine coenzyme A + H2O => CoA + Glycine betaine + H+  (cytosol)